# Thiamine metabolism - Bacillus sp. WP8
KEGG pathway bacw00730
Organism: Bacillus sp. WP8 (Prokaryotes > Bacteria > Bacilli > Bacillus)
Derived from the reference map by orthology, which does not show that the pathway is active here.
Class: Metabolism > Metabolism of cofactors and vitamins

## Thiamine biosynthesis, prokaryotes, AIR (+ DXP/glycine) => TMP/TPP (module M00895, complete in this genome)
(1) Sulfur-carrier protein => Adenylyl-[sulfur-carrier protein]. Sulfur-carrier protein + ATP <=> Adenylyl-[sulfur-carrier protein] + Diphosphate (R07459, EC 2.7.7.73). Catalysed by sulfur carrier protein ThiS adenylyltransferase: QR42_05670.
(2) Adenylyl-[sulfur-carrier protein] => Thiocarboxy-[sulfur-carrier protein]. [Enzyme]-S-sulfanylcysteine + Adenylyl-[sulfur-carrier protein] + Reduced acceptor <=> AMP + Thiocarboxy-[sulfur-carrier protein] + [Enzyme]-cysteine + Acceptor (R07461, EC 2.8.1.4). Catalysed by tRNA uracil 4-sulfurtransferase: QR42_13125.
(3) New starting compound: Glycine => Iminoglycine. Glycine + Oxygen <=> Iminoglycine + Hydrogen peroxide (R07463, EC 1.4.3.19). Catalysed by glycine oxidase: QR42_05655.
(4) 1-Deoxy-D-xylulose 5-phosphate + Iminoglycine + Thiocarboxy-[sulfur-carrier protein] => 2-[(2R,5Z)-2-Carboxy-4-methylthiazol-5(2H)-ylidene]ethyl phosphate. 1-Deoxy-D-xylulose 5-phosphate + Iminoglycine + Thiocarboxy-[sulfur-carrier protein] <=> 2-[(2R,5Z)-2-Carboxy-4-methylthiazol-5(2H)-ylidene]ethyl phosphate + Sulfur-carrier protein + 2 H2O (R10247, EC 2.8.1.10). Catalysed by thiazole synthase: QR42_05665.
(5) 2-[(2R,5Z)-2-Carboxy-4-methylthiazol-5(2H)-ylidene]ethyl phosphate <=> 2-(2-Carboxy-4-methylthiazol-5-yl)ethyl phosphate (R09977, EC 5.3.99.10). Catalysed by thiazole tautomerase (transcriptional regulator TenI): QR42_05650.
(6) New starting compound: Aminoimidazole ribotide => 4-Amino-2-methyl-5-(phosphooxymethyl)pyrimidine. Aminoimidazole ribotide + S-Adenosyl-L-methionine <=> 4-Amino-2-methyl-5-(phosphooxymethyl)pyrimidine + 5'-Deoxyadenosine + L-Methionine + Formate + CO (R03472, EC 4.1.99.17). Catalysed by phosphomethylpyrimidine synthase: QR42_12250.
(7) 4-Amino-2-methyl-5-(phosphooxymethyl)pyrimidine => 4-Amino-5-hydroxymethyl-2-methylpyrimidine diphosphate. ATP + 4-Amino-2-methyl-5-(phosphooxymethyl)pyrimidine <=> ADP + 4-Amino-5-hydroxymethyl-2-methylpyrimidine diphosphate (R04509, EC 2.7.4.7). Catalysed by hydroxymethylpyrimidine/phosphomethylpyrimidine kinase: QR42_05675.
(8) 4-Amino-5-hydroxymethyl-2-methylpyrimidine diphosphate + 2-(2-Carboxy-4-methylthiazol-5-yl)ethyl phosphate => Thiamin monophosphate. 4-Amino-5-hydroxymethyl-2-methylpyrimidine diphosphate + 2-(2-Carboxy-4-methylthiazol-5-yl)ethyl phosphate <=> Thiamin monophosphate + Diphosphate + CO2 (R10712, EC 2.5.1.3). Catalysed by thiamine-phosphate pyrophosphorylase: thiE (QR42_17455).
(9) Thiamin monophosphate => Thiamin diphosphate. ATP + Thiamin monophosphate <=> ADP + Thiamin diphosphate (R00617, EC 2.7.4.16). Catalysed by thiamine-monophosphate kinase: QR42_02975.

## Thiamine salvage pathway, HMP/HET => TMP (module M00899, complete in this genome)
(1) 5-(2-Hydroxyethyl)-4-methylthiazole => 4-Methyl-5-(2-phosphooxyethyl)thiazole. ATP + 5-(2-Hydroxyethyl)-4-methylthiazole <=> ADP + 4-Methyl-5-(2-phosphooxyethyl)thiazole (R04448, EC 2.7.1.50). Catalysed by hydroxyethylthiazole kinase: QR42_17460.
(2) New starting compound: 4-Amino-5-hydroxymethyl-2-methylpyrimidine => 4-Amino-2-methyl-5-(phosphooxymethyl)pyrimidine. ATP + 4-Amino-5-hydroxymethyl-2-methylpyrimidine <=> ADP + 4-Amino-2-methyl-5-(phosphooxymethyl)pyrimidine (R03471, EC 2.7.1.49). Catalysed by hydroxymethylpyrimidine/phosphomethylpyrimidine kinase: QR42_05675.
(3) 4-Amino-2-methyl-5-(phosphooxymethyl)pyrimidine => 4-Amino-5-hydroxymethyl-2-methylpyrimidine diphosphate. Reaction R04509 (QR42_05675), as in step 7 of module M00895.
(4) 4-Amino-5-hydroxymethyl-2-methylpyrimidine diphosphate + 4-Methyl-5-(2-phosphooxyethyl)thiazole => Thiamin monophosphate. 4-Amino-5-hydroxymethyl-2-methylpyrimidine diphosphate + 4-Methyl-5-(2-phosphooxyethyl)thiazole <=> Diphosphate + Thiamin monophosphate (R03223, EC 2.5.1.3). Catalysed by thiamine-phosphate pyrophosphorylase: thiE.

## Further reactions
* Thiamin monophosphate => Thiamine. Thiamin monophosphate + H2O <=> Thiamine + Orthophosphate (R02135, EC 3.1.3.1, 3.1.3.100). Catalysed by alkaline phosphatase: QR42_04665; ribosome biogenesis GTPase / thiamine phosphate phosphatase: QR42_07545.
* Thiamine => Thiamin diphosphate. ATP + Thiamine <=> AMP + Thiamin diphosphate (R00619, EC 2.7.6.2). Catalysed by thiamine pyrophosphokinase: QR42_07555.
* Thiamin diphosphate => Thiamin monophosphate. Thiamin diphosphate + H2O <=> Thiamin monophosphate + Orthophosphate (R00615, EC 3.6.1.-). Catalysed by ribosome biogenesis GTPase / thiamine phosphate phosphatase: QR42_07545.
* Thiamin diphosphate => Thiamin triphosphate. Thiamin diphosphate + ADP <=> Thiamin triphosphate + AMP (R11319, EC 2.7.4.3). Catalysed by adenylate kinase: QR42_00830.
* Thiamine => 4-Amino-5-hydroxymethyl-2-methylpyrimidine + 5-(2-Hydroxyethyl)-4-methylthiazole. Thiamine + H2O <=> 4-Amino-5-hydroxymethyl-2-methylpyrimidine + 5-(2-Hydroxyethyl)-4-methylthiazole + H+ (R02133, EC 3.5.99.2). Catalysed by thiaminase (transcriptional activator TenA): QR42_05645, QR42_17880.
* 4-Amino-5-aminomethyl-2-methylpyrimidine => 4-Amino-5-hydroxymethyl-2-methylpyrimidine. 4-Amino-5-aminomethyl-2-methylpyrimidine + H2O <=> 4-Amino-5-hydroxymethyl-2-methylpyrimidine + Ammonia (R09993, EC 3.5.99.2). Catalysed by thiaminase (transcriptional activator TenA): QR42_05645, QR42_17880.
* D-Glyceraldehyde 3-phosphate + Pyruvate => 1-Deoxy-D-xylulose 5-phosphate. Pyruvate + D-Glyceraldehyde 3-phosphate <=> 1-Deoxy-D-xylulose 5-phosphate + CO2 (R05636, EC 2.2.1.7). Catalysed by 1-deoxy-D-xylulose-5-phosphate synthase: QR42_10915.
* [Enzyme]-cysteine + L-Cysteine => [Enzyme]-S-sulfanylcysteine. [Enzyme]-cysteine + L-Cysteine <=> [Enzyme]-S-sulfanylcysteine + L-Alanine (R07460, EC 2.8.1.7). Catalysed by cysteine desulfurase: QR42_12115, QR42_12285, QR42_13130.

## Modules complete in this genome
* Thiamine salvage pathway, HMP/HET => TMP (M00899)
* Thiamine biosynthesis, prokaryotes, AIR (+ DXP/glycine) => TMP/TPP (M00895)
